One subsystem of ecModel (SysBioChalmers/EnzymeConstrained_humanModels), a genome-scale metabolic model of Homo sapiens: 621 reactions and 146 genes (part 1 of 3).

1. (arm)
   ADP + H2O -> pmet_HMR_3998  (cytosol)
   Genes: ENTPD2 or ENTPD1 or ENTPD3 or CANT1 or ENTPD5 or ENTPD8 or ENTPD4 or ENTPD6

2. (No1)
   pmet_HMR_3998 [cytosol] + 0.0028935 prot_Q9Y5L3 [extracellular] -> AMP [cytosol] + H+ [cytosol] + Pi [cytosol]
   Genes: ENTPD2

3. (No2)
   pmet_HMR_3998 [cytosol] + 3.5935e-06 prot_P49961 [extracellular] -> AMP [cytosol] + H+ [cytosol] + Pi [cytosol]
   Genes: ENTPD1

4. (No3)
   pmet_HMR_3998 [cytosol] + 3.5935e-06 prot_O75355 [extracellular] -> AMP [cytosol] + H+ [cytosol] + Pi [cytosol]
   Genes: ENTPD3

5. (No4)
   pmet_HMR_3998 [cytosol] + 1.1671e-06 prot_Q8WVQ1 [extracellular] -> AMP [cytosol] + H+ [cytosol] + Pi [cytosol]
   Genes: CANT1

6. (No5)
   pmet_HMR_3998 [cytosol] + 1.1671e-06 prot_O75356 [extracellular] -> AMP [cytosol] + H+ [cytosol] + Pi [cytosol]
   Genes: ENTPD5

7. (No6)
   pmet_HMR_3998 [cytosol] + 3.5935e-06 prot_Q5MY95 [extracellular] -> AMP [cytosol] + H+ [cytosol] + Pi [cytosol]
   Genes: ENTPD8

8. (No7)
   pmet_HMR_3998 [cytosol] + 1.1671e-06 prot_Q9Y227 [extracellular] -> AMP [cytosol] + H+ [cytosol] + Pi [cytosol]
   Genes: ENTPD4

9. (No8)
   pmet_HMR_3998 [cytosol] + 1.1671e-06 prot_O75354 [extracellular] -> AMP [cytosol] + H+ [cytosol] + Pi [cytosol]
   Genes: ENTPD6

10. (arm)
   ATP -> pmet_HMR_4000  (cytosol)
   Genes: (GUCY1B1 and GUCY1A1) or GUCY2C or ADCY2 or GUCY2F or ADCY7 or ADCY4 or GUCY2D or ADCY3 or ADCY10 or GUCY1A2 or ADCY8 or NPR2 or ADCY9 or ADCY1 or NPR1 or ADCY5 or ADCY6

11. (No1)
   pmet_HMR_4000 [cytosol] + 9.6787e-06 prot_Q02108 [extracellular] + 9.6787e-06 prot_Q02153 [extracellular] -> cAMP [cytosol] + PPi [cytosol]
   Genes: GUCY1B1 and GUCY1A1

12. (arm)
   cAMP + H2O -> pmet_HMR_4014  (cytosol)
   Genes: PDE4A or PDE8A or PDE6C or PDE4C or ENSG00000112541 or PDE8B or PDE4D or PDE1A or PDE1B or PDE11A or PDE6A or PDE6B or IL18BP or PDE5A or PDE6H or PDE3B or PDE1C or PDE6D or PDE9A or PDE7B or PDE3A or PDE4B or PDE6G or PDE2A or PDE7A

13. (No1)
   pmet_HMR_4014 [cytosol] + 4.1459e-05 prot_P27815 [extracellular] -> AMP [cytosol] + H+ [cytosol]
   Genes: PDE4A

14. (No2)
   pmet_HMR_4014 [cytosol] + 4.1459e-05 prot_O60658 [extracellular] -> AMP [cytosol] + H+ [cytosol]
   Genes: PDE8A

15. (No3)
   pmet_HMR_4014 [cytosol] + 6.3131e-08 prot_P51160 [extracellular] -> AMP [cytosol] + H+ [cytosol]
   Genes: PDE6C

16. (No4)
   pmet_HMR_4014 [cytosol] + 4.1459e-05 prot_Q08493 [extracellular] -> AMP [cytosol] + H+ [cytosol]
   Genes: PDE4C

17. (No5)
   pmet_HMR_4014 [cytosol] + 4.8991e-07 prot_Q9Y233 [extracellular] -> AMP [cytosol] + H+ [cytosol]
   Genes: ENSG00000112541

18. (No6)
   pmet_HMR_4014 [cytosol] + 4.1459e-05 prot_O95263 [extracellular] -> AMP [cytosol] + H+ [cytosol]
   Genes: PDE8B

19. (No7)
   pmet_HMR_4014 [cytosol] + 4.1459e-05 prot_Q08499 [extracellular] -> AMP [cytosol] + H+ [cytosol]
   Genes: PDE4D

20. (No8)
   pmet_HMR_4014 [cytosol] + 4.8991e-07 prot_P54750 [extracellular] -> AMP [cytosol] + H+ [cytosol]
   Genes: PDE1A

21. (No9)
   pmet_HMR_4014 [cytosol] + 4.8991e-07 prot_Q01064 [extracellular] -> AMP [cytosol] + H+ [cytosol]
   Genes: PDE1B

22. (No10)
   pmet_HMR_4014 [cytosol] + 4.1459e-05 prot_Q9HCR9 [extracellular] -> AMP [cytosol] + H+ [cytosol]
   Genes: PDE11A

23. (No11)
   pmet_HMR_4014 [cytosol] + 6.3131e-08 prot_P16499 [extracellular] -> AMP [cytosol] + H+ [cytosol]
   Genes: PDE6A

24. (No12)
   pmet_HMR_4014 [cytosol] + 6.3131e-08 prot_P35913 [extracellular] -> AMP [cytosol] + H+ [cytosol]
   Genes: PDE6B

25. (No13)
   pmet_HMR_4014 [cytosol] + 4.1459e-05 prot_O95998 [extracellular] -> AMP [cytosol] + H+ [cytosol]
   Genes: IL18BP

26. (No14)
   pmet_HMR_4014 [cytosol] + 6.3131e-08 prot_O76074 [extracellular] -> AMP [cytosol] + H+ [cytosol]
   Genes: PDE5A

27. (No15)
   pmet_HMR_4014 [cytosol] + 6.3131e-08 prot_Q13956 [extracellular] -> AMP [cytosol] + H+ [cytosol]
   Genes: PDE6H

28. (No16)
   pmet_HMR_4014 [cytosol] + 4.8991e-07 prot_Q13370 [extracellular] -> AMP [cytosol] + H+ [cytosol]
   Genes: PDE3B

29. (No17)
   pmet_HMR_4014 [cytosol] + 4.8991e-07 prot_Q14123 [extracellular] -> AMP [cytosol] + H+ [cytosol]
   Genes: PDE1C

30. (No18)
   pmet_HMR_4014 [cytosol] + 4.1459e-05 prot_O43924 [extracellular] -> AMP [cytosol] + H+ [cytosol]
   Genes: PDE6D

31. (No19)
   pmet_HMR_4014 [cytosol] + 6.3131e-08 prot_O76083 [extracellular] -> AMP [cytosol] + H+ [cytosol]
   Genes: PDE9A

32. (No20)
   pmet_HMR_4014 [cytosol] + 4.1459e-05 prot_Q9NP56 [extracellular] -> AMP [cytosol] + H+ [cytosol]
   Genes: PDE7B

33. (No21)
   pmet_HMR_4014 [cytosol] + 4.8991e-07 prot_Q14432 [extracellular] -> AMP [cytosol] + H+ [cytosol]
   Genes: PDE3A

34. (No22)
   pmet_HMR_4014 [cytosol] + 4.1459e-05 prot_Q07343 [extracellular] -> AMP [cytosol] + H+ [cytosol]
   Genes: PDE4B

35. (No23)
   pmet_HMR_4014 [cytosol] + 6.3131e-08 prot_P18545 [extracellular] -> AMP [cytosol] + H+ [cytosol]
   Genes: PDE6G

36. (No24)
   pmet_HMR_4014 [cytosol] + 4.8991e-07 prot_O00408 [extracellular] -> AMP [cytosol] + H+ [cytosol]
   Genes: PDE2A

37. (No25)
   pmet_HMR_4014 [cytosol] + 4.1459e-05 prot_Q13946 [extracellular] -> AMP [cytosol] + H+ [cytosol]
   Genes: PDE7A

38. (No2)
   pmet_HMR_4000 [cytosol] + 9.6787e-06 prot_P25092 [extracellular] -> cAMP [cytosol] + PPi [cytosol]
   Genes: GUCY2C

39. (No3)
   pmet_HMR_4000 [cytosol] + 8.1699e-06 prot_Q08462 [extracellular] -> cAMP [cytosol] + PPi [cytosol]
   Genes: ADCY2

40. (No4)
   pmet_HMR_4000 [cytosol] + 9.6787e-06 prot_P51841 [extracellular] -> cAMP [cytosol] + PPi [cytosol]
   Genes: GUCY2F

41. (No5)
   pmet_HMR_4000 [cytosol] + 8.1699e-06 prot_P51828 [extracellular] -> cAMP [cytosol] + PPi [cytosol]
   Genes: ADCY7

42. (No6)
   pmet_HMR_4000 [cytosol] + 8.1699e-06 prot_Q8NFM4 [extracellular] -> cAMP [cytosol] + PPi [cytosol]
   Genes: ADCY4

43. (No7)
   pmet_HMR_4000 [cytosol] + 9.6787e-06 prot_Q02846 [extracellular] -> cAMP [cytosol] + PPi [cytosol]
   Genes: GUCY2D

44. (No8)
   pmet_HMR_4000 [cytosol] + 8.1699e-06 prot_O60266 [extracellular] -> cAMP [cytosol] + PPi [cytosol]
   Genes: ADCY3

45. (No9)
   pmet_HMR_4000 [cytosol] + 8.1699e-06 prot_Q96PN6 [extracellular] -> cAMP [cytosol] + PPi [cytosol]
   Genes: ADCY10

46. (No10)
   pmet_HMR_4000 [cytosol] + 9.6787e-06 prot_P33402 [extracellular] -> cAMP [cytosol] + PPi [cytosol]
   Genes: GUCY1A2

47. (No11)
   pmet_HMR_4000 [cytosol] + 8.1699e-06 prot_P40145 [extracellular] -> cAMP [cytosol] + PPi [cytosol]
   Genes: ADCY8

48. (No12)
   pmet_HMR_4000 [cytosol] + 9.6787e-06 prot_P20594 [extracellular] -> cAMP [cytosol] + PPi [cytosol]
   Genes: NPR2

49. (No13)
   pmet_HMR_4000 [cytosol] + 8.1699e-06 prot_O60503 [extracellular] -> cAMP [cytosol] + PPi [cytosol]
   Genes: ADCY9

50. (No14)
   pmet_HMR_4000 [cytosol] + 8.1699e-06 prot_Q08828 [extracellular] -> cAMP [cytosol] + PPi [cytosol]
   Genes: ADCY1

51. (No15)
   pmet_HMR_4000 [cytosol] + 9.6787e-06 prot_P16066 [extracellular] -> cAMP [cytosol] + PPi [cytosol]
   Genes: NPR1

52. (No16)
   pmet_HMR_4000 [cytosol] + 8.1699e-06 prot_O95622 [extracellular] -> cAMP [cytosol] + PPi [cytosol]
   Genes: ADCY5

53. (No17)
   pmet_HMR_4000 [cytosol] + 8.1699e-06 prot_O43306 [extracellular] -> cAMP [cytosol] + PPi [cytosol]
   Genes: ADCY6

54. (arm)
   2 ADP -> pmet_HMR_4002  (cytosol)
   Genes: AK2 or AK6 or AK1 or AK7 or AK3 or AK5 or AK9 or AK4 or AK8 or TAF9 or ENSG00000276463 or ENSG00000279247

55. (No1)
   pmet_HMR_4002 [cytosol] + 7.0952e-07 prot_P54819 [extracellular] -> AMP [cytosol] + ATP [cytosol]
   Genes: AK2

56. (No2)
   pmet_HMR_4002 [cytosol] + 7.0952e-07 prot_Q9Y3D8 [extracellular] -> AMP [cytosol] + ATP [cytosol]
   Genes: AK6

57. (No3)
   pmet_HMR_4002 [cytosol] + 7.0952e-07 prot_P00568 [extracellular] -> AMP [cytosol] + ATP [cytosol]
   Genes: AK1

58. (No4)
   pmet_HMR_4002 [cytosol] + 7.0952e-07 prot_Q96M32 [extracellular] -> AMP [cytosol] + ATP [cytosol]
   Genes: AK7

59. (No5)
   pmet_HMR_4002 [cytosol] + 2.3742e-06 prot_Q9UIJ7 [extracellular] -> AMP [cytosol] + ATP [cytosol]
   Genes: AK3

60. (No6)
   pmet_HMR_4002 [cytosol] + 7.0952e-07 prot_Q9Y6K8 [extracellular] -> AMP [cytosol] + ATP [cytosol]
   Genes: AK5

61. (No7)
   pmet_HMR_4002 [cytosol] + 5.5556e-07 prot_Q5TCS8 [extracellular] -> AMP [cytosol] + ATP [cytosol]
   Genes: AK9

62. (No8)
   pmet_HMR_4002 [cytosol] + 1.9841e-07 prot_P27144 [extracellular] -> AMP [cytosol] + ATP [cytosol]
   Genes: AK4

63. (No9)
   pmet_HMR_4002 [cytosol] + 7.0952e-07 prot_Q96MA6 [extracellular] -> AMP [cytosol] + ATP [cytosol]
   Genes: AK8

64. (arm)
   2 ADP -> pmet_HMR_4004  (mitochondria)
   Genes: AK2 or AK6 or AK1 or AK7 or AK3 or AK5 or AK9 or AK4 or AK8 or TAF9 or ENSG00000276463 or ENSG00000279247

65. (No1)
   7.0952e-07 prot_P54819 [extracellular] + pmet_HMR_4004 [mitochondria] -> AMP [mitochondria] + ATP [mitochondria]
   Genes: AK2

66. (No2)
   7.0952e-07 prot_Q9Y3D8 [extracellular] + pmet_HMR_4004 [mitochondria] -> AMP [mitochondria] + ATP [mitochondria]
   Genes: AK6

67. (No3)
   7.0952e-07 prot_P00568 [extracellular] + pmet_HMR_4004 [mitochondria] -> AMP [mitochondria] + ATP [mitochondria]
   Genes: AK1

68. (No4)
   7.0952e-07 prot_Q96M32 [extracellular] + pmet_HMR_4004 [mitochondria] -> AMP [mitochondria] + ATP [mitochondria]
   Genes: AK7

69. (No5)
   2.3742e-06 prot_Q9UIJ7 [extracellular] + pmet_HMR_4004 [mitochondria] -> AMP [mitochondria] + ATP [mitochondria]
   Genes: AK3

70. (No6)
   7.0952e-07 prot_Q9Y6K8 [extracellular] + pmet_HMR_4004 [mitochondria] -> AMP [mitochondria] + ATP [mitochondria]
   Genes: AK5

71. (No7)
   5.5556e-07 prot_Q5TCS8 [extracellular] + pmet_HMR_4004 [mitochondria] -> AMP [mitochondria] + ATP [mitochondria]
   Genes: AK9

72. (No8)
   1.9841e-07 prot_P27144 [extracellular] + pmet_HMR_4004 [mitochondria] -> AMP [mitochondria] + ATP [mitochondria]
   Genes: AK4

73. (No9)
   7.0952e-07 prot_Q96MA6 [extracellular] + pmet_HMR_4004 [mitochondria] -> AMP [mitochondria] + ATP [mitochondria]
   Genes: AK8

74. (arm)
   AMP + H2O -> pmet_HMR_4010  (cytosol)
   Genes: ACP3 or NT5C2 or NT5C1A or NT5C3A or NT5C or NT5E or NT5C3B or RBAK or NT5C1B or NT5M or NT5C1B-RDH14

75. (No1)
   pmet_HMR_4010 [cytosol] + 5.5556e-06 prot_P15309 [extracellular] -> adenosine [cytosol] + Pi [cytosol]
   Genes: ACP3

76. Adenosine Kinase
   adenosine + GTP -> AMP + GDP + H+  (cytosol)

77. Adenosine Kinase
   adenosine + dGTP -> AMP + dGDP + H+  (cytosol)

78. (arm)
   dGDP + H+ + PEP -> pmet_HMR_4573  (cytosol)
   Genes: PKM or PKLR or ENSG00000262785

79. (No1)
   2.3501e-07 prot_P14618 [extracellular] + pmet_HMR_4573 [cytosol] -> dGTP [cytosol] + pyruvate [cytosol]
   Genes: PKM

80. (arm)
   ADP + dGTP -> pmet_HMR_4570  (cytosol)
   Genes: NME1-NME2 or NME3 or NME4 or NME5 or NME7 or NME6 or NME1 or NME2

81. (No1)
   1.9841e-07 prot_Q13232 [extracellular] + pmet_HMR_4570 [cytosol] -> ATP [cytosol] + dGDP [cytosol]
   Genes: NME3

82. (No1)
   ADP [cytosol] + dGDP [cytosol] + 2.1368e-06 prot_Q16774 [extracellular] -> ATP [cytosol] + dGMP [cytosol]
   Genes: GUK1

83. (arm)
   dGMP + H2O -> pmet_HMR_4602  (cytosol)
   Genes: ACP3 or NT5C2 or NT5C1A or NT5C3A or NT5C or NT5E or NT5C3B or RBAK or NT5C1B or NT5M or NT5C1B-RDH14

84. (No1)
   9.6117e-07 prot_P15309 [extracellular] + pmet_HMR_4602 [cytosol] -> deoxyguanosine [cytosol] + Pi [cytosol]
   Genes: ACP3

85. (No1)
   ATP [cytosol] + deoxyguanosine [cytosol] + 9.2593e-05 prot_Q16854 [extracellular] -> ADP [cytosol] + dGMP [cytosol] + H+ [cytosol]
   Genes: DGUOK

86. (reversible) (No1)
   ATP [cytosol] + dGMP [cytosol] + 5.4466e-07 prot_Q16774 [extracellular] -> ADP [cytosol] + dGDP [cytosol]
   Genes: GUK1

87. (reversible) (arm)
   ATP + dGDP -> pmet_HMR_4570_REV  (cytosol)
   Genes: NME1-NME2 or NME3 or NME4 or NME5 or NME7 or NME6 or NME1 or NME2

88. (reversible) (No1)
   1.0522e-06 prot_Q13232 [extracellular] + pmet_HMR_4570_REV [cytosol] -> ADP [cytosol] + dGTP [cytosol]
   Genes: NME3

89. (reversible) (No2)
   1.0522e-06 prot_O00746 [extracellular] + pmet_HMR_4570_REV [cytosol] -> ADP [cytosol] + dGTP [cytosol]
   Genes: NME4

90. (reversible) (No3)
   1.0522e-06 prot_P56597 [extracellular] + pmet_HMR_4570_REV [cytosol] -> ADP [cytosol] + dGTP [cytosol]
   Genes: NME5

91. (reversible) (No4)
   1.0522e-06 prot_Q9Y5B8 [extracellular] + pmet_HMR_4570_REV [cytosol] -> ADP [cytosol] + dGTP [cytosol]
   Genes: NME7

92. (reversible) (No5)
   1.0522e-06 prot_O75414 [extracellular] + pmet_HMR_4570_REV [cytosol] -> ADP [cytosol] + dGTP [cytosol]
   Genes: NME6

93. (reversible) (No6)
   1.0522e-06 prot_P15531 [extracellular] + pmet_HMR_4570_REV [cytosol] -> ADP [cytosol] + dGTP [cytosol]
   Genes: NME1

94. (reversible) (No7)
   1.0522e-06 prot_P22392 [extracellular] + pmet_HMR_4570_REV [cytosol] -> ADP [cytosol] + dGTP [cytosol]
   Genes: NME2

95. (reversible) (arm)
   deoxyguanosine + Pi -> pmet_HMR_4603_REV  (cytosol)
   Genes: TYMP or PNP

96. (reversible) (No1)
   3.3875e-05 prot_P19971 [extracellular] + pmet_HMR_4603_REV [cytosol] -> 2-deoxy-D-ribose-1-phosphate [cytosol] + guanine [cytosol]
   Genes: TYMP

97. (arm)
   2-deoxy-D-ribose-1-phosphate + guanine -> pmet_HMR_4603  (cytosol)
   Genes: TYMP or PNP

98. (No1)
   pmet_HMR_4603 [cytosol] + 3.3875e-05 prot_P19971 [extracellular] -> deoxyguanosine [cytosol] + Pi [cytosol]
   Genes: TYMP

99. (No2)
   5.787e-06 prot_P00491 [extracellular] + pmet_HMR_4603 [cytosol] -> deoxyguanosine [cytosol] + Pi [cytosol]
   Genes: PNP

100. (arm)
   2-deoxy-D-ribose-1-phosphate + adenine -> pmet_HMR_4695  (cytosol)
   Genes: TYMP or PNP

101. (No1)
   3.3875e-05 prot_P19971 [extracellular] + pmet_HMR_4695 [cytosol] -> deoxyadenosine [cytosol] + Pi [cytosol]
   Genes: TYMP

102. (arm)
   deoxyadenosine + H2O -> pmet_HMR_4694  (cytosol)
   Genes: ADA2 or ADA

103. (No1)
   1.5432e-06 prot_Q9NZK5 [extracellular] + pmet_HMR_4694 [cytosol] -> deoxyinosine [cytosol] + NH3 [cytosol]
   Genes: ADA2

104. (reversible) (arm)
   deoxyinosine + Pi -> pmet_HMR_4709_REV  (cytosol)
   Genes: TYMP or PNP

105. (reversible) (No1)
   3.3875e-05 prot_P19971 [extracellular] + pmet_HMR_4709_REV [cytosol] -> 2-deoxy-D-ribose-1-phosphate [cytosol] + hypoxanthine [cytosol]
   Genes: TYMP

106. (arm)
   2-deoxy-D-ribose-1-phosphate + hypoxanthine -> pmet_HMR_4709  (cytosol)
   Genes: TYMP or PNP

107. (No1)
   3.3875e-05 prot_P19971 [extracellular] + pmet_HMR_4709 [cytosol] -> deoxyinosine [cytosol] + Pi [cytosol]
   Genes: TYMP

108. (No2)
   2.5253e-06 prot_P00491 [extracellular] + pmet_HMR_4709 [cytosol] -> deoxyinosine [cytosol] + Pi [cytosol]
   Genes: PNP

109. (No1)
   H2O [cytosol] + hypoxanthine [cytosol] + NAD+ [cytosol] + 9.2593e-06 prot_P47989 [extracellular] -> H+ [cytosol] + NADH [cytosol] + xanthine [cytosol]
   Genes: XDH

110. (No1)
   H2O [cytosol] + NAD+ [cytosol] + xanthine [cytosol] + 1.5154e-05 prot_P47989 [extracellular] -> H+ [cytosol] + NADH [cytosol] + urate [cytosol]
   Genes: XDH

111. Urate:Oxygen Oxidoreductase, EC 1.7.3.3
   H2O + O2 + urate -> 5-hydroxyisourate + H2O2  (cytosol)

112. HMR_6610
   5-hydroxyisourate + H2O -> allantoin + CO2  (cytosol)

113. HMR_6609, EC 3.5.2.5
   allantoin + H2O -> allantoate + H+  (cytosol)

114. (reversible), EC 3.5.2.5
   allantoate + H+ -> allantoin + H2O  (cytosol)

115. (No1)
   allantoate [cytosol] + H2O [cytosol] + 3.7037e-07 prot_Q8N6M5 [extracellular] -> urea [cytosol] + ureidoglycolate [cytosol]
   Genes: ALLC

116. (reversible) (arm)
   alloxan + 2 H+ + urea -> pmet_HMR_6602_REV  (cytosol)
   Genes: PRDX6 or EPX or PXDN or PXDNL or LPO

117. (reversible) (No1)
   1.3275e-08 prot_P30041 [extracellular] + pmet_HMR_6602_REV [cytosol] -> H2O2 [cytosol] + urate [cytosol]
   Genes: PRDX6

118. RE2591C, EC 2.5.1.18
   urate -> H+ + urate radical  (cytosol)

119. HMR_6605
   H2O + urate radical -> hydroxide + urate  (cytosol)

120. (reversible)
   hydroxide + urate -> H2O + urate radical  (cytosol)

121. HMR_6606
   ascorbate + urate radical -> monodehydroascorbate + urate  (cytosol)

122. (reversible)
   monodehydroascorbate + urate -> ascorbate + urate radical  (cytosol)

123. HMR 6607
   H2O + urate radical -> hydroxyl radical + urate  (cytosol)

124. (reversible)
   hydroxyl radical + urate -> H2O + urate radical  (cytosol)

125. (arm)
   H2O2 + urate -> pmet_HMR_6602  (cytosol)
   Genes: PRDX6 or EPX or PXDN or PXDNL or LPO

126. (No1)
   pmet_HMR_6602 [cytosol] + 2.9026e-07 prot_P30041 [extracellular] -> alloxan [cytosol] + 2 H+ [cytosol] + urea [cytosol]
   Genes: PRDX6

127. (No2)
   pmet_HMR_6602 [cytosol] + 4.5314e-05 prot_P11678 [extracellular] -> alloxan [cytosol] + 2 H+ [cytosol] + urea [cytosol]
   Genes: EPX

128. (No3)
   pmet_HMR_6602 [cytosol] + 4.5314e-05 prot_Q92626 [extracellular] -> alloxan [cytosol] + 2 H+ [cytosol] + urea [cytosol]
   Genes: PXDN

129. (No4)
   pmet_HMR_6602 [cytosol] + 4.5314e-05 prot_A1KZ92 [extracellular] -> alloxan [cytosol] + 2 H+ [cytosol] + urea [cytosol]
   Genes: PXDNL

130. (No5)
   pmet_HMR_6602 [cytosol] + 4.5314e-05 prot_P22079 [extracellular] -> alloxan [cytosol] + 2 H+ [cytosol] + urea [cytosol]
   Genes: LPO

131. (reversible) (No2)
   2.0425e-05 prot_P11678 [extracellular] + pmet_HMR_6602_REV [cytosol] -> H2O2 [cytosol] + urate [cytosol]
   Genes: EPX

132. (reversible) (No3)
   2.0425e-05 prot_Q92626 [extracellular] + pmet_HMR_6602_REV [cytosol] -> H2O2 [cytosol] + urate [cytosol]
   Genes: PXDN

133. (reversible) (No4)
   2.0425e-05 prot_A1KZ92 [extracellular] + pmet_HMR_6602_REV [cytosol] -> H2O2 [cytosol] + urate [cytosol]
   Genes: PXDNL

134. (reversible) (No5)
   2.0425e-05 prot_P22079 [extracellular] + pmet_HMR_6602_REV [cytosol] -> H2O2 [cytosol] + urate [cytosol]
   Genes: LPO

135. (reversible), EC 1.7.3.3
   5-hydroxyisourate + H2O2 -> H2O + O2 + urate  (cytosol)

136. (No1)
   H2O [cytosol] + O2 [cytosol] + xanthine [cytosol] + 1.5154e-05 prot_P47989 [extracellular] -> H2O2 [cytosol] + urate [cytosol]
   Genes: XDH

137. (No1)
   PRPP [cytosol] + xanthine [cytosol] + 9.5785e-05 prot_P00492 [extracellular] -> PPi [cytosol] + xanthosine-5-phosphate [cytosol]
   Genes: HPRT1

138. (No1)
   ATP [cytosol] + glutamine [cytosol] + H2O [cytosol] + xanthosine-5-phosphate [cytosol] + 0.00064599 prot_P49915 [extracellular] -> AMP [cytosol] + glutamate [cytosol] + GMP [cytosol] + 2 H+ [cytosol] + PPi [cytosol]
   Genes: GMPS

139. (arm)
   GMP + H+ + NADPH -> pmet_HMR_4419  (cytosol)
   Genes: GMPR2 or GMPR or ENSG00000284752

140. (No1)
   pmet_HMR_4419 [cytosol] + 0.00028011 prot_Q9P2T1 [extracellular] -> IMP [cytosol] + NADP+ [cytosol] + NH3 [cytosol]
   Genes: GMPR2

141. (arm)
   H2O + IMP + NAD+ -> pmet_HMR_4040  (cytosol)
   Genes: IMPDH1 or IMPDH2

142. (No1)
   pmet_HMR_4040 [cytosol] + 0.00023148 prot_P20839 [extracellular] -> H+ [cytosol] + NADH [cytosol] + xanthosine-5-phosphate [cytosol]
   Genes: IMPDH1

143. (No1)
   ATP [cytosol] + NH3 [cytosol] + xanthosine-5-phosphate [cytosol] + 0.00029773 prot_P49915 [extracellular] -> AMP [cytosol] + GMP [cytosol] + H+ [cytosol] + PPi [cytosol]
   Genes: GMPS

144. (arm)
   GMP + H2O -> pmet_HMR_4449  (cytosol)
   Genes: ACP3 or NT5C2 or NT5C1A or NT5C3A or NT5C or NT5E or NT5C3B or RBAK or NT5C1B or NT5M or NT5C1B-RDH14

145. (No1)
   9.6117e-07 prot_P15309 [extracellular] + pmet_HMR_4449 [cytosol] -> guanosine [cytosol] + Pi [cytosol]
   Genes: ACP3

146. (No1)
   guanosine [cytosol] + Pi [cytosol] + 8.9606e-06 prot_P00491 [extracellular] -> guanine [cytosol] + ribose-1-phosphate [cytosol]
   Genes: PNP

147. (No1)
   guanine [cytosol] + H2O [cytosol] + 4.2801e-07 prot_Q9Y2T3 [extracellular] -> NH3 [cytosol] + xanthine [cytosol]
   Genes: GDA

148. (reversible) (No1)
   ribose-1-phosphate [cytosol] + xanthine [cytosol] + 2.5253e-06 prot_P00491 [extracellular] -> Pi [cytosol] + xanthosine [cytosol]
   Genes: PNP

149. (No1)
   Pi [cytosol] + xanthosine [cytosol] + 6.9444e-05 prot_P00491 [extracellular] -> ribose-1-phosphate [cytosol] + xanthine [cytosol]
   Genes: PNP

150. (reversible) (No1)
   hypoxanthine [cytosol] + ribose-1-phosphate [cytosol] + 2.5253e-06 prot_P00491 [extracellular] -> inosine [cytosol] + Pi [cytosol]
   Genes: PNP

151. Insosine Kinase, EC 2.7.1.73
   ATP + inosine -> ADP + H+ + IMP  (cytosol)

152. (arm)
   aspartate + GTP + IMP -> pmet_HMR_4042  (cytosol)
   Genes: ADSS2 or ADSS1

153. (No1)
   pmet_HMR_4042 [cytosol] + 5.0505e-05 prot_P30520 [extracellular] -> adenylosuccinate [cytosol] + GDP [cytosol] + 2 H+ [cytosol] + Pi [cytosol]
   Genes: ADSS2

154. (reversible) (arm)
   adenylosuccinate -> pmet_HMR_4412_REV  (cytosol)
   Genes: TNRC6B or ADSL

155. (reversible) (No1)
   0.00015964 prot_Q9UPQ9 [extracellular] + pmet_HMR_4412_REV [cytosol] -> AMP [cytosol] + fumarate [cytosol]
   Genes: TNRC6B

156. (arm)
   AMP + fumarate -> pmet_HMR_4412  (cytosol)
   Genes: TNRC6B or ADSL

157. (No1)
   pmet_HMR_4412 [cytosol] + 9.5785e-05 prot_Q9UPQ9 [extracellular] -> adenylosuccinate [cytosol]
   Genes: TNRC6B

158. (No2)
   pmet_HMR_4412 [cytosol] + 9.5785e-05 prot_P30566 [extracellular] -> adenylosuccinate [cytosol]
   Genes: ADSL

159. (arm)
   AICAR + fumarate -> pmet_HMR_4812  (cytosol)
   Genes: TNRC6B or ADSL

160. (No1)
   9.5785e-05 prot_Q9UPQ9 [extracellular] + pmet_HMR_4812 [cytosol] -> SAICAR [cytosol]
   Genes: TNRC6B

161. (reversible) (arm)
   SAICAR -> pmet_HMR_4812_REV  (cytosol)
   Genes: TNRC6B or ADSL

162. (reversible) (No1)
   3.11e-06 prot_Q9UPQ9 [extracellular] + pmet_HMR_4812_REV [cytosol] -> AICAR [cytosol] + fumarate [cytosol]
   Genes: TNRC6B

163. (No1)
   10-formyl-THF [cytosol] + AICAR [cytosol] + 3.23e-05 prot_P31939 [extracellular] -> FAICAR [cytosol] + THF [cytosol]
   Genes: ATIC

164. (No1)
   FAICAR [cytosol] + 3.23e-05 prot_P31939 [extracellular] -> H2O [cytosol] + IMP [cytosol]
   Genes: ATIC

165. (arm)
   H2O + IMP -> pmet_HMR_4417  (cytosol)
   Genes: ACP3 or NT5C2 or NT5C1A or NT5C3A or NT5C or NT5E or NT5C3B or RBAK or NT5C1B or NT5M or NT5C1B-RDH14

166. (No1)
   9.6117e-07 prot_P15309 [extracellular] + pmet_HMR_4417 [cytosol] -> inosine [cytosol] + Pi [cytosol]
   Genes: ACP3

167. (No1)
   inosine [cytosol] + Pi [cytosol] + 4.9603e-06 prot_P00491 [extracellular] -> hypoxanthine [cytosol] + ribose-1-phosphate [cytosol]
   Genes: PNP

168. (No1)
   H2O [cytosol] + hypoxanthine [cytosol] + O2 [cytosol] + 9.2593e-06 prot_P47989 [extracellular] -> H2O2 [cytosol] + xanthine [cytosol]
   Genes: XDH

169. (reversible) (No1)
   hypoxanthine [cytosol] + PRPP [cytosol] + 3.268e-05 prot_P00492 [extracellular] -> IMP [cytosol] + PPi [cytosol]
   Genes: HPRT1

170. (No1)
   IMP [cytosol] + PPi [cytosol] + 0.0073099 prot_P00492 [extracellular] -> hypoxanthine [cytosol] + PRPP [cytosol]
   Genes: HPRT1

171. (No1)
   glutamine [cytosol] + H2O [cytosol] + PRPP [cytosol] + 0.011223 prot_Q06203 [extracellular] -> 5-phosphoribosylamine [cytosol] + glutamate [cytosol] + PPi [cytosol]
   Genes: PPAT

172. (No1)
   5-phosphoribosylamine [cytosol] + ATP [cytosol] + glycine [cytosol] + 3.7037e-05 prot_P22102 [extracellular] -> ADP [cytosol] + GAR [cytosol] + H+ [cytosol] + Pi [cytosol]
   Genes: GART

173. (reversible) (No1)
   adenine [cytosol] + PRPP [cytosol] + 9.9206e-05 prot_P07741 [extracellular] -> AMP [cytosol] + PPi [cytosol]
   Genes: APRT

174. (reversible) (No1)
   guanine [cytosol] + PRPP [cytosol] + 1.0893e-05 prot_P00492 [extracellular] -> GMP [cytosol] + PPi [cytosol]
   Genes: HPRT1

175. (No1)
   GMP [cytosol] + PPi [cytosol] + 4.7893e-05 prot_P00492 [extracellular] -> guanine [cytosol] + PRPP [cytosol]
   Genes: HPRT1

176. (reversible) (No1)
   guanine [cytosol] + ribose-1-phosphate [cytosol] + 5.787e-06 prot_P00491 [extracellular] -> guanosine [cytosol] + Pi [cytosol]
   Genes: PNP

177. (reversible) (No1)
   ATP [cytosol] + GMP [cytosol] + 1.8519e-07 prot_Q16774 [extracellular] -> ADP [cytosol] + GDP [cytosol]
   Genes: GUK1

178. (reversible) (No1)
   H2O [cytosol] + IMP [cytosol] + 3.23e-05 prot_P31939 [extracellular] -> FAICAR [cytosol]
   Genes: ATIC

179. (reversible) (No1)
   FAICAR [cytosol] + THF [cytosol] + 3.23e-05 prot_P31939 [extracellular] -> 10-formyl-THF [cytosol] + AICAR [cytosol]
   Genes: ATIC

180. (No2)
   9.6117e-07 prot_P49902 [extracellular] + pmet_HMR_4417 [cytosol] -> inosine [cytosol] + Pi [cytosol]
   Genes: NT5C2

181. (No3)
   9.6117e-07 prot_Q9BXI3 [extracellular] + pmet_HMR_4417 [cytosol] -> inosine [cytosol] + Pi [cytosol]
   Genes: NT5C1A

182. (No4)
   9.6117e-07 prot_Q9H0P0 [extracellular] + pmet_HMR_4417 [cytosol] -> inosine [cytosol] + Pi [cytosol]
   Genes: NT5C3A

183. (No5)
   2.8607e-07 prot_Q8TCD5 [extracellular] + pmet_HMR_4417 [cytosol] -> inosine [cytosol] + Pi [cytosol]
   Genes: NT5C

184. (No6)
   9.6117e-07 prot_P21589 [extracellular] + pmet_HMR_4417 [cytosol] -> inosine [cytosol] + Pi [cytosol]
   Genes: NT5E

185. (No7)
   9.6117e-07 prot_Q969T7 [extracellular] + pmet_HMR_4417 [cytosol] -> inosine [cytosol] + Pi [cytosol]
   Genes: NT5C3B

186. (No8)
   2.8607e-07 prot_Q9NYW8 [extracellular] + pmet_HMR_4417 [cytosol] -> inosine [cytosol] + Pi [cytosol]
   Genes: RBAK

187. (No9)
   9.6117e-07 prot_Q96P26 [extracellular] + pmet_HMR_4417 [cytosol] -> inosine [cytosol] + Pi [cytosol]
   Genes: NT5C1B

188. (No10)
   2.8607e-07 prot_Q9NPB1 [extracellular] + pmet_HMR_4417 [cytosol] -> inosine [cytosol] + Pi [cytosol]
   Genes: NT5M

189. (reversible) (No2)
   3.11e-06 prot_P30566 [extracellular] + pmet_HMR_4812_REV [cytosol] -> AICAR [cytosol] + fumarate [cytosol]
   Genes: ADSL

190. (No2)
   9.5785e-05 prot_P30566 [extracellular] + pmet_HMR_4812 [cytosol] -> SAICAR [cytosol]
   Genes: ADSL

191. (reversible) (No2)
   0.00015964 prot_P30566 [extracellular] + pmet_HMR_4412_REV [cytosol] -> AMP [cytosol] + fumarate [cytosol]
   Genes: ADSL

192. (No2)
   pmet_HMR_4042 [cytosol] + 5.0505e-05 prot_Q8N142 [extracellular] -> adenylosuccinate [cytosol] + GDP [cytosol] + 2 H+ [cytosol] + Pi [cytosol]
   Genes: ADSS1

193. (No2)
   9.6117e-07 prot_P49902 [extracellular] + pmet_HMR_4449 [cytosol] -> guanosine [cytosol] + Pi [cytosol]
   Genes: NT5C2

194. (No3)
   9.6117e-07 prot_Q9BXI3 [extracellular] + pmet_HMR_4449 [cytosol] -> guanosine [cytosol] + Pi [cytosol]
   Genes: NT5C1A

195. (No4)
   9.6117e-07 prot_Q9H0P0 [extracellular] + pmet_HMR_4449 [cytosol] -> guanosine [cytosol] + Pi [cytosol]
   Genes: NT5C3A

196. (No5)
   2.8607e-07 prot_Q8TCD5 [extracellular] + pmet_HMR_4449 [cytosol] -> guanosine [cytosol] + Pi [cytosol]
   Genes: NT5C

197. (No6)
   9.6117e-07 prot_P21589 [extracellular] + pmet_HMR_4449 [cytosol] -> guanosine [cytosol] + Pi [cytosol]
   Genes: NT5E

198. (No7)
   9.6117e-07 prot_Q969T7 [extracellular] + pmet_HMR_4449 [cytosol] -> guanosine [cytosol] + Pi [cytosol]
   Genes: NT5C3B

199. (No8)
   2.8607e-07 prot_Q9NYW8 [extracellular] + pmet_HMR_4449 [cytosol] -> guanosine [cytosol] + Pi [cytosol]
   Genes: RBAK

200. (No9)
   9.6117e-07 prot_Q96P26 [extracellular] + pmet_HMR_4449 [cytosol] -> guanosine [cytosol] + Pi [cytosol]
   Genes: NT5C1B

201. (No10)
   2.8607e-07 prot_Q9NPB1 [extracellular] + pmet_HMR_4449 [cytosol] -> guanosine [cytosol] + Pi [cytosol]
   Genes: NT5M

202. (arm)
   H2O + xanthosine-5-phosphate -> pmet_HMR_4705  (cytosol)
   Genes: ACP3 or NT5C2 or NT5C1A or NT5C3A or NT5C or NT5E or NT5C3B or RBAK or NT5C1B or NT5M or NT5C1B-RDH14

203. (No1)
   9.6117e-07 prot_P15309 [extracellular] + pmet_HMR_4705 [cytosol] -> Pi [cytosol] + xanthosine [cytosol]
   Genes: ACP3

204. (No2)
   9.6117e-07 prot_P49902 [extracellular] + pmet_HMR_4705 [cytosol] -> Pi [cytosol] + xanthosine [cytosol]
   Genes: NT5C2

205. (No3)
   9.6117e-07 prot_Q9BXI3 [extracellular] + pmet_HMR_4705 [cytosol] -> Pi [cytosol] + xanthosine [cytosol]
   Genes: NT5C1A

206. (No4)
   9.6117e-07 prot_Q9H0P0 [extracellular] + pmet_HMR_4705 [cytosol] -> Pi [cytosol] + xanthosine [cytosol]
   Genes: NT5C3A

207. (No5)
   2.8607e-07 prot_Q8TCD5 [extracellular] + pmet_HMR_4705 [cytosol] -> Pi [cytosol] + xanthosine [cytosol]
   Genes: NT5C

208. (No6)
   9.6117e-07 prot_P21589 [extracellular] + pmet_HMR_4705 [cytosol] -> Pi [cytosol] + xanthosine [cytosol]
   Genes: NT5E

209. (No7)
   9.6117e-07 prot_Q969T7 [extracellular] + pmet_HMR_4705 [cytosol] -> Pi [cytosol] + xanthosine [cytosol]
   Genes: NT5C3B

210. (No8)
   2.8607e-07 prot_Q9NYW8 [extracellular] + pmet_HMR_4705 [cytosol] -> Pi [cytosol] + xanthosine [cytosol]
   Genes: RBAK

211. (No9)
   9.6117e-07 prot_Q96P26 [extracellular] + pmet_HMR_4705 [cytosol] -> Pi [cytosol] + xanthosine [cytosol]
   Genes: NT5C1B

Subsystem: Purine metabolism